Histidine metabolism in Lacticaseibacillus rhamnosus GG
Subsystem of KBase model GCF_000026505.1, a genome-scale metabolic model of Lacticaseibacillus rhamnosus GG. It holds 11 reactions and 13 genes.
The model file names no subsystems; reactions are grouped by the subsystem or pathway that their identifiers have in BiGG, VMH, KEGG or MetaCyc, so a group may be only a fragment of its pathway.

1. 5-Amino-2-oxopentanoate:2-oxoglutarate aminotransferase (rxn02320_c0), EC 2.6.1.9
   2-Oxoglutarate + L-histidinol-phosphate ⇌ L-Glutamate + imidazole acetol-phosphate  (cytosol)
   Genes: LGG_RS06930 and LGG_RS06880
   KEGG R03243

2. N-Formyl-L-glutamate amidohydrolase (rxn00375_c0), EC 3.5.1.68
   H2O + N-Formyl-L-glutamate ⇌ L-Glutamate + Formate  (cytosol)
   Genes: LGG_RS07665
   KEGG R00525

3. 1-(5-phospho-D-ribosyl)-ATP:diphosphate phospho-alpha-D-ribosyl-transferase (rxn00789_c0), EC 2.4.2.17
   ATP + PRPP → PPi + H+ + Phosphoribosyl-ATP  (cytosol)
   Genes: LGG_RS06920 or LGG_RS06925
   KEGG R01071

4. Phosphoribosyl-ATP pyrophosphohydrolase (rxn02834_c0), EC 3.6.1.31
   H2O + Phosphoribosyl-ATP → PPi + 2 H+ + Phosphoribosyl-AMP  (cytosol)
   Genes: LGG_RS06885 and LGG_RS06890
   KEGG R04035

5. 1-(5-phospho-D-ribosyl)-AMP 1,6-hydrolase (rxn02835_c0), EC 3.5.4.19
   H2O + Phosphoribosyl-AMP ⇌ phosphoribosylformiminoaicar-phosphate  (cytosol)
   Genes: LGG_RS06885 and LGG_RS06890
   KEGG R04037

6. N-(5'-Phospho-D-ribosylformimino)-5-amino-1- (5''-phospho-D-ribosyl)-4-imidazolecarboxamide ketol-isomerase (rxn03175_c0), EC 5.3.1.16
   H+ + phosphoribosylformiminoaicar-phosphate ⇌ phosphoribulosylformimino-AICAR-phosphate  (cytosol)
   Genes: LGG_RS06900
   KEGG R04640

7. Imidazole-glycerol-3-phosphate synthase (rxn03135_c0), EC 2.4.2.-, 4.1.3.-, 4.3.2.10
   L-Glutamine + phosphoribulosylformimino-AICAR-phosphate → L-Glutamate + 2 H+ + D-erythro-imidazol-glycerol-phosphate + AICAR  (cytosol)
   Genes: LGG_RS06905 and LGG_RS06895
   KEGG R04558

8. D-erythro-1-(Imidazol-4-yl)glycerol 3-phosphate hydro-lyase (rxn02473_c0), EC 4.2.1.19
   D-erythro-imidazol-glycerol-phosphate → H2O + imidazole acetol-phosphate  (cytosol)
   Genes: LGG_RS06910
   KEGG R03457

9. L-Histidinol-phosphate phosphohydrolase (rxn02160_c0), EC 3.1.3.15
   H2O + L-histidinol-phosphate → Phosphate + L-Histidinol  (cytosol)
   Genes: LGG_RS05860
   KEGG R03013

10. L-Histidinol:NAD+ oxidoreductase (rxn02159_c0), EC 1.1.1.23
   NAD + L-Histidinol ⇌ NADH + H+ + L-Histidinal  (cytosol)
   Genes: LGG_RS06915
   KEGG R03012

11. L-Histidinal:NAD+ oxidoreductase (rxn00863_c0), EC 1.1.1.23
   H2O + NAD + L-Histidinal → NADH + 2 H+ + L-Histidine  (cytosol)
   Genes: LGG_RS06915
   KEGG R01163

Genes: LGG_RS06930, LGG_RS06880, LGG_RS06920, LGG_RS06925, LGG_RS05860, LGG_RS06915, LGG_RS07665, LGG_RS06885, LGG_RS06890, LGG_RS06900, LGG_RS06905, LGG_RS06895, LGG_RS06910